Cysteine Metabolism in an organism or community that the file does not name
Subsystem of NT5042 (franciscozorrilla/melanie_screen_GEMs), a genome-scale metabolic model of an organism or community that the file does not name. It holds 13 reactions and 10 genes.
The model file names no subsystems; reactions are grouped by the subsystem or pathway that their identifiers have in BiGG, VMH, KEGG or MetaCyc, so a group may be only a fragment of its pathway.

1. Alanyl aminopeptidase (cys-gly), EC 3.4.13.18
   Cys-Gly + H2O => L-Cysteine + Glycine  (cytosol)
   Genes: NC_014334_2_1157 or NC_014334_2_474

2. Cysteine synthase  Thiosulfate, EC 2.5.1.47, 2.5.1.49, 4.2.99.8
   O-Acetyl-L-serine + Reduced thioredoxin + Thiosulfate <=> Acetate + L-Cysteine + H+ + Sulfite + Oxidized thioredoxin  (cytosol)
   Genes: NC_014334_2_484

3. Cysteine Desulfhydrase, EC 4.4.1.8
   L-Cysteine + H2O => Hydrogen sulfide + Ammonium + Pyruvate  (cytosol)
   Genes: NC_014334_2_486

4. Cysteine synthase, EC 2.5.1.65
   O-Acetyl-L-serine + Hydrogen sulfide => Acetate + L-Cysteine + H+  (cytosol)
   Genes: NC_014334_2_484

5. Cysteine desulfurase
   L-Cysteine => L-Alanine + Sulfur  (cytosol)
   Genes: NC_014334_2_1157

6. Cysteine synthase, EC 2.5.1.47, 2.5.1.65
   O-Acetyl-L-serine + Hydrogen sulfide => Acetate + L-Cysteine  (cytosol)
   Genes: NC_014334_2_484

7. Sulfite reductase  NADPH2, EC 1.8.1.2
   5 H+ + 3 NADPH + Sulfite => 3 H2O + Hydrogen sulfide + 3 NADP+  (cytosol)
   Genes: NC_014334_2_960

8. Sulfate adenyltransferase, EC 2.7.7.4
   ATP + GTP + H2O + Sulfate => Adenosine 5'-phosphosulfate + GDP + Phosphate + Diphosphate  (cytosol)
   Genes: NC_014334_2_1196

9. Adenylyl-sulfate kinase, EC 2.7.1.25
   Adenosine 5'-phosphosulfate + ATP => ADP + H+ + 3'-Phosphoadenylyl sulfate  (cytosol)
   Genes: NC_014334_2_1837

10. Phosphoadenylyl-sulfate reductase (thioredoxin), EC 1.8.4.8
   3'-Phosphoadenylyl sulfate + Reduced thioredoxin => 2 H+ + Adenosine 3',5'-bisphosphate + Sulfite + Oxidized thioredoxin  (cytosol)
   Genes: NC_014334_2_1558 or NC_014334_2_273

11. 3',5'-bisphosphate nucleotidase, EC 3.1.3.7
   H2O + Adenosine 3',5'-bisphosphate => AMP + Phosphate  (cytosol)

12. Serine O-acetyltransferase, EC 2.3.1.30
   Acetyl-CoA + L-Serine <=> O-Acetyl-L-serine + CoA  (cytosol)
   Genes: NC_014334_2_1351

13. O-acetyl-L-serine sulfhydrylase, EC 2.5.1.47
   O-Acetyl-L-serine + Thiosulfate => Acetate + S-Sulfo-L-cysteine  (cytosol)
   Genes: NC_014334_2_484

Genes: NC_014334_2_1837, NC_014334_2_484, NC_014334_2_1157, NC_014334_2_474, NC_014334_2_486, NC_014334_2_1558, NC_014334_2_273, NC_014334_2_1196, NC_014334_2_1351, NC_014334_2_960